blankName (saracardoso/Metabolic_Models): genome-scale metabolic model of Homo sapiens
File 31_scrEXT002_Memory CD8 Tcells.xml.gz in the GitHub repository saracardoso/Metabolic_Models.

The model has 11894 reactions, 7131 metabolites and 3052 genes. Metabolites by compartment: cytosol 2708, extracellular 1599, mitochondria 817, endoplasmic reticulum 783, peroxisome 422, lysosome 395, Golgi apparatus 286, nucleus 120, inner mitochondria 1.

Subsystems (reactions, genes):
- Transport reactions: 4034, 586
- Exchange/demand reactions: 1497, 0
- Drug metabolism: 572, 55
- Fatty acid oxidation: 455, 65
- Peptide metabolism: 242, 0
- Bile acid biosynthesis: 230, 97
- Formation and hydrolysis of cholesterol esters: 173, 4
- Leukotriene metabolism: 169, 205
- Carnitine shuttle (endoplasmic reticular): 131, 7
- Xenobiotics metabolism: 122, 98
- Sphingolipid metabolism: 120, 134
- Nucleotide metabolism: 118, 159
- Arachidonic acid metabolism: 118, 107
- Carnitine shuttle (mitochondrial): 112, 8
- Phenylalanine, tyrosine and tryptophan biosynthesis: 106, 109
- Purine metabolism: 104, 138
- Glycerophospholipid metabolism: 94, 109
- Inositol phosphate metabolism: 87, 108
- N-glycan metabolism: 84, 69
- Keratan sulfate degradation: 76, 13
- Omega-3 fatty acid metabolism: 75, 53
- Glycerolipid metabolism: 74, 66
- Pyrimidine metabolism: 73, 75
- Steroid metabolism: 73, 92
- Fatty acid activation (cytosolic): 67, 17
- Arginine and proline metabolism: 65, 53
- Glycine, serine and threonine metabolism: 63, 50
- Retinol metabolism: 63, 99
- Fatty acid biosynthesis: 62, 22
- Acyl-CoA hydrolysis: 62, 8
- Estrogen metabolism: 62, 71
- Folate metabolism: 62, 18
- Prostaglandin biosynthesis: 61, 39
- Beta oxidation of even-chain fatty acids (mitochondrial): 59, 13
- Keratan sulfate biosynthesis: 59, 22
- Cholesterol metabolism: 57, 31
- Carnitine shuttle (cytosolic): 56, 3
- Fatty acid activation (endoplasmic reticular): 55, 11
- Tyrosine metabolism: 53, 40
- Miscellaneous: 53, 68
- Valine, leucine, and isoleucine metabolism: 52, 48
- Beta oxidation of even-chain fatty acids (peroxisomal): 50, 9
- Blood group biosynthesis: 49, 16
- Tricarboxylic acid cycle and glyoxylate/dicarboxylate metabolism: 47, 53
- Chondroitin / heparan sulfate biosynthesis: 45, 44
- Vitamin E metabolism: 45, 55
- Chondroitin sulfate degradation: 44, 17
- Glycolysis / Gluconeogenesis: 40, 81
- Cysteine and methionine metabolism: 40, 39
- Glycosphingolipid biosynthesis-lacto and neolacto series: 40, 25
- Omega-6 fatty acid metabolism: 39, 38
- Starch and sucrose metabolism: 38, 31
- Beta oxidation of unsaturated fatty acids (n-9) (peroxisomal): 38, 9
- Beta oxidation of odd-chain fatty acids (mitochondrial): 38, 12
- Alanine, aspartate and glutamate metabolism: 37, 37
- Lysine metabolism: 37, 46
- Protein degradation: 35, 21
- Pyruvate metabolism: 33, 47
- Bile acid recycling: 33, 16
- Amino sugar and nucleotide sugar metabolism: 32, 31
- Fatty acid biosynthesis (unsaturated): 32, 15
- Glycosphingolipid biosynthesis-ganglio series: 32, 24
- Nicotinate and nicotinamide metabolism: 32, 48
- Fatty acid biosynthesis (even-chain): 30, 6
- Eicosanoid metabolism: 30, 32
- Heparan sulfate degradation: 30, 13
- Pentose phosphate pathway: 29, 29
- Fatty acid biosynthesis (odd-chain): 29, 1
- Linoleate metabolism: 29, 61
- Androgen metabolism: 29, 23
- Glycosylphosphatidylinositol (GPI)-anchor biosynthesis: 29, 25
- Vitamin D metabolism: 28, 10
- Cholesterol biosynthesis 1 (Bloch pathway): 27, 21
- Biopterin metabolism: 27, 12
- Pool reactions: 25, 19
- Protein assembly: 24, 13
- Beta oxidation of poly-unsaturated fatty acids (mitochondrial): 22, 11
- Galactose metabolism: 21, 29
- Propanoate metabolism: 21, 45
- Acylglycerides metabolism: 21, 39
- Beta oxidation of phytanic acid (peroxisomal): 21, 24
- Beta oxidation of unsaturated fatty acids (n-9) (mitochondrial): 21, 14
- Glycosphingolipid metabolism: 21, 78
- Isolated: 21, 474
- Aminoacyl-tRNA biosynthesis: 20, 20
- Fatty acid elongation (even-chain): 20, 15
- O-glycan metabolism: 19, 33
- Beta oxidation of di-unsaturated fatty acids (n-6) (peroxisomal): 19, 11
- Beta oxidation of di-unsaturated fatty acids (n-6) (mitochondrial): 19, 16
- Pantothenate and CoA biosynthesis: 19, 15
- Porphyrin metabolism: 18, 18
- Fructose and mannose metabolism: 17, 27
- Glutathione metabolism: 17, 33
- Beta oxidation of unsaturated fatty acids (n-7) (mitochondrial): 17, 14
- Cholesterol biosynthesis 3 (Kandustch-Russell pathway): 16, 9
- Pentose and glucuronate interconversions: 15, 13
- Histidine metabolism: 15, 45
- Tryptophan metabolism: 14, 19
- Biotin metabolism: 14, 4
- Beta-alanine metabolism: 13, 19
- Beta oxidation of branched-chain fatty acids (mitochondrial): 13, 10
- Serotonin and melatonin biosynthesis: 13, 29
- Metabolism of other amino acids: 12, 9
- Fatty acid elongation (odd-chain): 12, 15
- Fatty acid desaturation (even-chain): 12, 6
- Dietary fiber binding: 12, 0
- Glucocorticoid biosynthesis: 11, 8
- Ascorbate and aldarate metabolism: 11, 8
- Vitamin B6 metabolism: 11, 8
- Oxidative phosphorylation: 10, 100
- ROS detoxification: 10, 4
- Terpenoid backbone biosynthesis: 10, 8
- Glycosphingolipid biosynthesis-globo series: 10, 13
- Ubiquinone synthesis: 10, 3
- Artificial reactions: 9, 0
- Protein modification: 8, 205
- Sulfur metabolism: 8, 7
- C5-branched dibasic acid metabolism: 8, 3
- Carnitine shuttle (peroxisomal): 8, 7
- Beta oxidation of unsaturated fatty acids (n-7) (peroxisomal): 8, 9
- Ether lipid metabolism: 8, 40
- Phosphatidylinositol phosphate metabolism: 8, 9
- Butanoate metabolism: 7, 18
- Riboflavin metabolism: 6, 13
- Thiamine metabolism: 6, 3
- Vitamin A metabolism: 6, 7
- Phenylalanine metabolism: 6, 3
- Cholesterol biosynthesis 2: 4, 3
- Heme synthesis: 4, 2
- Vitamin B12 metabolism: 3, 2
- Heme degradation: 3, 3
- CoA synthesis: 3, 1
- Fatty acid desaturation (odd-chain): 2, 2
- Urea cycle: 2, 1
- Hippurate metabolism: 2, 0
- Lipoic acid metabolism: 1, 1
- Beta oxidation of odd-chain fatty acids (peroxisomal): 1, 0
- Vitamin C metabolism: 1, 0
- Vitamin B2 metabolism: 1, 1
- CoA catabolism: 1, 0

Biomass reaction Protein pool for biomass reaction: 0.0721 glycyl-tRNA(gly) + 0.0801 L-alanyl-tRNA(ala) + 0.0512 L-arginyl-tRNA(arg) + 0.0375 L-asparaginyl-tRNA(asn) + 0.0556 L-aspartyl-tRNA(asp) + 0.0183 L-cysteinyl-tRNA(cys) + 0.0428 L-glutaminyl-tRNA(gln) + 0.0783 L-glutamyl-tRNA(glu) + 0.0228 L-histidyl-tRNA(his) + 0.0442 L-isoleucyl-tRNA(ile) + 0.0911 L-leucyl-tRNA(leu) + 0.0719 L-lysyl-tRNA(lys) + 0.0222 L-methionyl-tRNA(met) + 0.0368 L-phenylalanyl-tRNA(phe) + 0.051 L-prolyl-tRNA(pro) + 0.0661 L-seryl-tRNA(ser) + 0.0535 L-threonyl-tRNA(thr) + 0.0098 L-tryptophanyl-tRNA(trp) + 0.0281 L-tyrosyl-tRNA(tyr) + 0.0667 L-valyl-tRNA(val) => 0.0801 tRNA(ala) + 0.0512 tRNA(arg) + 0.0375 tRNA(asn) + 0.0556 tRNA(asp) + 0.0183 tRNA(cys) + 0.0428 tRNA(gln) + 0.0783 tRNA(glu) + 0.0721 tRNA(gly) + 0.0228 tRNA(his) + 0.0442 tRNA(ile) + 0.0911 tRNA(leu) + 0.0719 tRNA(lys) + 0.0222 tRNA(met) + 0.0368 tRNA(phe) + 0.051 tRNA(pro) + 0.0661 tRNA(ser) + 0.0535 tRNA(thr) + 0.0098 tRNA(trp) + 0.0281 tRNA(tyr) + 0.0667 tRNA(val) + protein pool biomass

Biomass reaction Lipid pool for biomass reaction: 0.1155 cholesterol + 0.0115 cholesterol-ester pool + 0.0205 CL pool + 0.5029 PC-LD pool + 0.1905 PE-LD pool + 0.0692 PI pool + 0.019 PS-LD pool + 0.0613 SM pool + 0.0096 PG-CL pool => lipid pool biomass